One subsystem of A_odontolyticus (behzadk/ParaGEM), a genome-scale metabolic model of an organism or community that the file does not name: 3 reactions and 2 genes.
The model file names no subsystems; reactions are grouped by the subsystem or pathway that their identifiers have in BiGG, VMH, KEGG or MetaCyc, so a group may be only a fragment of its pathway.

1. Alcohol dehydrogenase  glycerol  NADP, EC 1.1.1.72
   D-Glyceraldehyde + H+ + Nicotinamide adenine dinucleotide phosphate - reduced → Glycerol + Nicotinamide adenine dinucleotide phosphate  (cytosol)
   Genes: EDN80029_1

2. Dihydroxyacetone kinase, EC 2.7.1.29
   ATP + Dihydroxyacetone → ADP + Dihydroxyacetone phosphate + H+  (cytosol)
   Genes: EDN79839_1

3. D-Glyceraldehyde dehydrogenase, EC 1.2.1.3
   D-Glyceraldehyde + H2O + Nicotinamide adenine dinucleotide → (R)-Glycerate + 2 H+ + Nicotinamide adenine dinucleotide - reduced  (cytosol)

Genes: EDN80029_1, EDN79839_1

Subsystem: Glycerolipid metabolism